Glyoxylate and dicarboxylate metabolism in Vulgatibacter incomptus
Subsystem of KBase model GCF_001263175.1, a genome-scale metabolic model of Vulgatibacter incomptus. It holds 5 reactions and 8 genes.
The model file names no subsystems; reactions are grouped by the subsystem or pathway that their identifiers have in BiGG, VMH, KEGG or MetaCyc, so a group may be only a fragment of its pathway.

reaction | equation | compartment | EC | gene rule | PMID
rxn02168_c0: (3R)-3-Hydroxybutanoyl-CoA hydro-lyase | (R)-3-Hydroxybutanoyl-CoA <=> H2O + Crotonyl-CoA | cytosol | 4.2.1.55 | AKJ08_RS06065 | -
rxn00979_c0: glycolaldehyde:NAD+ oxidoreductase | H2O + NAD + Glycolaldehyde => NADH + 2 H+ + Glycolate | cytosol | 1.2.1.21 | - | -
rxn00333_c0: Glycolate:oxygen 2-oxidoreductase | O2 + Glycolate => H2O2 + Glyoxalate | cytosol | 1.1.3.15 | AKJ08_RS06730 | -
rxn05734_c0: aldehyde dehydrogenase (glyoxylate, NAD) | H2O + NAD + Glyoxalate <=> NADH + 2 H+ + Oxalate | cytosol | - | AKJ08_RS02230 and AKJ08_RS10415 and AKJ08_RS00505 and AKJ08_RS11145 and AKJ08_RS14160 and AKJ08_RS08855 | -
rxn00908_c0: glycine synthase | NADH + CO2 + NH3 + 5-10-Methylenetetrahydrofolate => NAD + Glycine + Tetrahydrofolate | cytosol | 1.4.4.2, 1.8.1.4, 2.1.2.10 | - | -

Genes: AKJ08_RS06065, AKJ08_RS02230, AKJ08_RS10415, AKJ08_RS00505, AKJ08_RS11145, AKJ08_RS14160, AKJ08_RS08855, AKJ08_RS06730